A KEGG organism pathway
Organism: Sinorhizobium fredii NGR234 (Prokaryotes > Bacteria > Alphaproteobacteria > Sinorhizobium)
The steps and any description are KEGG's general ones. This genome's genes are matched to them by orthology.

[Genes]
NGR_c14690: putative transcription-repair coupling factor [K03723; EC 5.6.2.4]
uvrA (NGR_c15570): excinuclease ABC subunit A [K03701]
uvrB (NGR_c17500): UvrABC system protein B [K03702]
uvrC (NGR_c09200): UvrABC system protein C [K03703]
uvrD2 (NGR_c20770): DNA helicase II [K03657; EC 5.6.2.4]
uvrD1 (NGR_b14150): UvrD2 DNA helicase [K03657; EC 5.6.2.4]
polA (NGR_c35150): DNA polymerase I [K02335; EC 2.7.7.7]
ligA (NGR_c20970): DNA ligase [K01972; EC 6.5.1.2]

This pathway is Nucleotide excision repair - Sinorhizobium fredii NGR234.
KEGG pathway rhi03420
Class: Genetic Information Processing > Replication and repair
